One subsystem of akk_GCF_018847135.1 (Zhangjyfree/fast-mic-manuscript), a genome-scale metabolic model of an organism or community that the file does not name: 3 reactions and 3 genes.

1. 2-alpha-L-FUcopyranosyl-beta-D-galactoside fucohydrolase, EC 3.2.1.63
   H2O + Methyl-2-alpha-L-fucopyranosyl-beta-D-galactoside -> L-Fucose + Methyl beta-D-galactoside  (cytosol)
   Genes: NZ_CP072025_1_1287 or NZ_CP072025_1_1913 or NZ_CP072025_1_447

2. 1,2-alpha-L-fucosidase (HMO), EC 3.2.1.63
   H2O + 2-Fucosyllactose-c0 -> LACT + L-Fucose  (cytosol)
   Genes: NZ_CP072025_1_1287 or NZ_CP072025_1_1913 or NZ_CP072025_1_447

3. 1,2-alpha-L-fucosidase, EC 3.2.1.63
   H2O + Difucosyllactose-c0 -> L-Fucose + 3-fucosyllactose-c0  (cytosol)
   Genes: NZ_CP072025_1_1287 or NZ_CP072025_1_1913 or NZ_CP072025_1_447

Genes: NZ_CP072025_1_1287, NZ_CP072025_1_1913, NZ_CP072025_1_447

Subsystem: 2FLHYD